One subsystem of AGORA2 Clostridium perfringens NCTC 8239, a genome-scale metabolic model of Clostridium perfringens NCTC 8239, version 2.01: 7 reactions and 13 genes.

1. Acetylornithine deacetylase, reversible, EC 3.5.1.14, 3.5.1.16
   N(2)-acetyl-L-ornithine + Water ⇌ Acetate + Ornithine  (cytosol)
   Genes: AC7_RS04595 or AC7_RS01040 or WP_003472769.1

2. Glycine Amidinotransferase, Cytosolic, EC 2.1.4.1
   L-arginine + Glycine ⇌ guanidinoacetic acid + Ornithine  (cytosol)
   Genes: WP_003453088.1 or AC7_RS08695

3. ornithine carbamoyltransferase, EC 2.1.3.3
   Carbamoyl phosphate + Ornithine ⇌ L-citrulline + proton + hydrogenphosphate  (cytosol)
   Genes: AC7_RS09125 or argF

4. L Citrulline N5 carbamoyldihydrolase
   L-citrulline + Water + 2 proton → Carbon dioxide + Ammonium + Ornithine  (cytosol)
   Genes: WP_003472972.1 or WP_003461725.1 or AC7_RS08625

5. Ornithine Decarboxylase, EC 4.1.1.17
   proton + Ornithine → Carbon dioxide + Putrescine  (cytosol)
   Genes: lysA or AC7_RS12630

6. Spermidine Synthase, EC 2.5.1.16
   S-Adenosylmethioninamine + Putrescine → 5-Methylthioadenosine + proton + Spermidine  (cytosol)
   Genes: AC7_RS04800

7. L-Glutamate 5-Semialdehyde Dehydratase (Spontaneous)
   L-Glutamate 5-semialdehyde → 1-Pyrroline-5-carboxylate + Water + proton  (cytosol)

Subsystem: Urea cycle